# Degradation of flavonoids - Stenotrophomonas maltophilia JV3
KEGG pathway buj00946
Organism: Stenotrophomonas maltophilia JV3 (Prokaryotes > Bacteria > other Gammaproteobacteria > Stenotrophomonas)
Derived from the reference map by orthology, which does not show that the pathway is active here.
Class: Metabolism > Biosynthesis of other secondary metabolites

Reactions
- Daidzin => Daidzein. Daidzin + H2O <=> Daidzein + beta-D-Glucose (R13051, EC 3.2.1.21). Catalysed by beta-glucosidase: BurJV3_0360, BurJV3_2424.
- Genistin => Genistein. Genistin + H2O <=> Genistein + beta-D-Glucose (R13052, EC 3.2.1.21). Catalysed by beta-glucosidase: BurJV3_0360, BurJV3_2424.
- Isoquercitrin => Quercetin. Isoquercitrin + H2O <=> Quercetin + beta-D-Glucose (R13065, EC 3.2.1.21). Catalysed by beta-glucosidase: BurJV3_0360, BurJV3_2424.
- Naringenin 7-O-beta-D-glucoside => Naringenin. Naringenin 7-O-beta-D-glucoside + H2O <=> Naringenin + beta-D-Glucose (R13081, EC 3.2.1.21). Catalysed by beta-glucosidase: BurJV3_0360, BurJV3_2424.
